Pathway: RNA polymerase - Nostoc sp. UHCC 0302
KEGG pathway nosz03020
Organism: Nostoc sp. UHCC 0302 (Prokaryotes > Bacteria > Cyanobacteriota > Nostoc)
Derived from the reference map by orthology, which does not show that the pathway is active here.
Only part of this genome's gene assignments is listed here.
Class: Genetic Information Processing > Transcription

## Genes
* rpoB (WKK05_20405): DNA-directed RNA polymerase subunit beta [K03043; EC 2.7.7.6]
